# Exopolysaccharide biosynthesis - Vibrio cholerae O1 El Tor FJ147
KEGG pathway vcf00543
Organism: Vibrio cholerae O1 El Tor FJ147 (Prokaryotes > Bacteria > other Gammaproteobacteria > Vibrio)
The steps and any description are KEGG's general ones. This genome's genes are matched to them by orthology.
Class: Metabolism > Glycan biosynthesis and metabolism

Extracellular polysaccharides or exopolysaccharides (EPS) are diverse macromolecules synthesized by microorganisms and secreted into the surrounding environment. Major parts of biofilms for bacterial communities are formed by exopolysaccharides, such as colonic acid, alginate, Psl polysaccharide, poly-N-acetyl-glucosamine and vibrio polysaccharide. Other examples of EPSs include amylovoran and stewartan in plant-pathogenic bacteria, as well as industrially used xanthan.

Genes
* IR04_10025: capsular biosynthesis protein [K03606; EC 2.7.8.31]
* IR04_09960: glycosyl transferase family 1 [K20921]
* IR04_09985: polysaccharide biosynthesis protein [K20922]
* IR04_09995: UDP-N-acetyl-D-mannosamine transferase [K25886]
* cysE (IR04_18315): serine acetyltransferase [K00640; EC 2.3.1.30]
* IR04_09955: serine acetyltransferase [K00640; EC 2.3.1.30]
* IR04_09975: serine acetyltransferase [K00640; EC 2.3.1.30]
